Pathway: Metabolic pathways - Mucilaginibacter ginsenosidivorax (part 4 of 8)
KEGG pathway mgk01100
Organism: Mucilaginibacter ginsenosidivorax (Prokaryotes > Bacteria > Bacteroidota > Mucilaginibacter)
Genes are placed on KEGG's reference pathway by orthology. The organism may not use every step.

Arginine biosynthesis, glutamate => acetylcitrulline => arginine (module M00845, partly present)
3) N-Acetyl-L-glutamate 5-phosphate <=> N-Acetyl-L-glutamate 5-semialdehyde. Reaction R03443 (FSB76_31375), as in step 3 of module M00028.
4) N-Acetyl-L-glutamate 5-semialdehyde <=> N-Acetylornithine. Reaction R02283 (FSB76_31380), as in step 4 of module M00028.
5) N-Acetylornithine + Carbamoyl phosphate <=> N-Acetyl-L-citrulline. Reaction R07245. No gene is listed for this step.
6) N-Acetyl-L-citrulline <=> L-Citrulline. N-Acetyl-L-citrulline + H2O <=> Acetate + L-Citrulline (R09107, EC 3.5.1.16). Catalysed by acetylornithine deacetylase: FSB76_23285, FSB76_30965.
7) L-Citrulline + L-Aspartate <=> N-(L-Arginino)succinate. ATP + L-Citrulline + L-Aspartate <=> AMP + Diphosphate + N-(L-Arginino)succinate (R01954, EC 6.3.4.5). Catalysed by argininosuccinate synthase: argG (FSB76_31365).
8) N-(L-Arginino)succinate <=> L-Arginine + Fumarate. N-(L-Arginino)succinate <=> Fumarate + L-Arginine (R01086, EC 4.3.2.1). Catalysed by argininosuccinate lyase: argH (FSB76_21350).

De novo pyrimidine biosynthesis, glutamine (+ PRPP) => UMP (module M00051, partly present)
1) L-Glutamine <=> Carbamoyl phosphate. 2 ATP + L-Glutamine + HCO3- + H2O <=> 2 ADP + Orthophosphate + L-Glutamate + Carbamoyl phosphate (R00575, EC 6.3.5.5). Catalysed by carbamoyl-phosphate synthase large subunit: carB (FSB76_15915), FSB76_29445; carbamoyl-phosphate synthase small subunit: carA (FSB76_05630).
2) Carbamoyl phosphate <=> N-Carbamoyl-L-aspartate. Carbamoyl phosphate + L-Aspartate <=> Orthophosphate + N-Carbamoyl-L-aspartate (R01397, EC 2.1.3.2). Catalysed by aspartate carbamoyltransferase catalytic subunit: FSB76_05950.
3) N-Carbamoyl-L-aspartate <=> (S)-Dihydroorotate. (S)-Dihydroorotate + H2O <=> N-Carbamoyl-L-aspartate (R01993, EC 3.5.2.3). Catalysed by dihydroorotase: FSB76_02160, FSB76_21215, FSB76_25390.
4) (S)-Dihydroorotate <=> Orotate. (S)-Dihydroorotate + Quinone <=> Orotate + Hydroquinone (R01868, EC 1.3.5.2). Catalysed by dihydroorotate dehydrogenase: FSB76_08295.
5) Orotate + 5-Phospho-alpha-D-ribose 1-diphosphate <=> Orotidine 5'-phosphate. Orotidine 5'-phosphate + Diphosphate <=> Orotate + 5-Phospho-alpha-D-ribose 1-diphosphate (R01870, EC 2.4.2.10). Catalysed by orotate phosphoribosyltransferase: FSB76_28575.
6) Orotidine 5'-phosphate <=> UMP. Orotidine 5'-phosphate <=> UMP + CO2 (R00965, EC 4.1.1.23). Catalysed by orotidine-5'-phosphate decarboxylase: pyrF (FSB76_03075).

PreQ1 biosynthesis, GTP => 7-Aminomethyl-7-deazaguanine (module M00988, partly present)
1) GTP <=> Formamidopyrimidine nucleoside triphosphate. Reaction R00428 (folE), as in step 1 of module M00126.
2) Formamidopyrimidine nucleoside triphosphate <=> 2,5-Diaminopyrimidine nucleoside triphosphate. Reaction R05046 (folE), as in step 2 of module M00126.
3) 2,5-Diaminopyrimidine nucleoside triphosphate <=> 2,5-Diamino-6-(5'-triphosphoryl-3',4'-trihydroxy-2'-oxopentyl)-amino-4-oxopyrimidine. Reaction R05048 (folE), as in step 3 of module M00126.
4) 2,5-Diamino-6-(5'-triphosphoryl-3',4'-trihydroxy-2'-oxopentyl)-amino-4-oxopyrimidine <=> 7,8-Dihydroneopterin 3'-triphosphate. Reaction R04639 (folE), as in step 4 of module M00126.
5) 7,8-Dihydroneopterin 3'-triphosphate <=> 6-Carboxy-5,6,7,8-tetrahydropterin. 7,8-Dihydroneopterin 3'-triphosphate + H2O <=> 6-Carboxy-5,6,7,8-tetrahydropterin + Acetaldehyde + Triphosphate (R09959, EC 4.1.2.50). Catalysed by 6-pyruvoyltetrahydropterin/6-carboxytetrahydropterin synthase: queD (FSB76_00745), FSB76_13660.
6) 6-Carboxy-5,6,7,8-tetrahydropterin <=> 7-Carboxy-7-carbaguanine. 6-Carboxy-5,6,7,8-tetrahydropterin <=> 7-Carboxy-7-carbaguanine + Ammonia (R10002, EC 4.3.99.3). Catalysed by 7-carboxy-7-deazaguanine synthase: FSB76_29685.
7) 7-Carboxy-7-carbaguanine <=> 7-Cyano-7-carbaguanine. Reaction R09978. No gene is listed for this step.
8) 7-Cyano-7-carbaguanine <=> 7-Aminomethyl-7-carbaguanine. Reaction R07605. No gene is listed for this step.

Shikimate pathway, phosphoenolpyruvate + erythrose-4P => chorismate (module M00022, partly present)
1) Phosphoenolpyruvate + D-Erythrose 4-phosphate <=> 2-Dehydro-3-deoxy-D-arabino-heptonate 7-phosphate. Reaction R01826. No gene is listed for this step.
2) 2-Dehydro-3-deoxy-D-arabino-heptonate 7-phosphate <=> 3-Dehydroquinate. 2-Dehydro-3-deoxy-D-arabino-heptonate 7-phosphate <=> 3-Dehydroquinate + Orthophosphate (R03083, EC 4.2.3.4). Catalysed by 3-dehydroquinate synthase: aroB (FSB76_29785).
3) 3-Dehydroquinate <=> 3-Dehydroshikimate. 3-Dehydroquinate <=> 3-Dehydroshikimate + H2O (R03084, EC 4.2.1.10). Catalysed by 3-dehydroquinate dehydratase II: aroQ (FSB76_31570).
4) 3-Dehydroshikimate <=> Shikimate. Reaction R02413. No gene is listed for this step.
5) Shikimate <=> Shikimate 3-phosphate. ATP + Shikimate <=> ADP + Shikimate 3-phosphate (R02412, EC 2.7.1.71). Catalysed by shikimate kinase: FSB76_11245.
6) Shikimate 3-phosphate <=> 5-O-(1-Carboxyvinyl)-3-phosphoshikimate. Phosphoenolpyruvate + Shikimate 3-phosphate <=> Orthophosphate + 5-O-(1-Carboxyvinyl)-3-phosphoshikimate (R03460, EC 2.5.1.19). Catalysed by 3-phosphoshikimate 1-carboxyvinyltransferase: aroA (FSB76_29760).
7) 5-O-(1-Carboxyvinyl)-3-phosphoshikimate <=> Chorismate. 5-O-(1-Carboxyvinyl)-3-phosphoshikimate <=> Chorismate + Orthophosphate (R01714, EC 4.2.3.5). Catalysed by chorismate synthase: aroC (FSB76_29755).

Trehalose biosynthesis, D-glucose-1P => trehalose (module M00565, partly present)
1) D-Glucose 1-phosphate <=> ADP-glucose. Reaction R00948 (FSB76_06450), as in step 3 of module M00854.
2) ADP-glucose <=> Amylose. Reaction R02421 (FSB76_06455, FSB76_15880), as in step 4 of module M00854.
3) Amylose <=> Starch. Reaction R02110 (FSB76_19270, glgB), as in step 5 of module M00854.
4) Starch <=> Maltodextrin. Starch + n H2O <=> (n+1) Maltodextrin (R11261, EC 3.2.1.68). Catalysed by isoamylase: glgX (FSB76_02460).
5) Maltodextrin <=> 1-alpha-D-[(1->4)-alpha-D-Glucosyl](n-1)-alpha-D-glucopyranoside. Reaction R01824. No gene is listed for this step.
6) 1-alpha-D-[(1->4)-alpha-D-Glucosyl](n-1)-alpha-D-glucopyranoside <=> alpha,alpha-Trehalose. 1-alpha-D-[(1->4)-alpha-D-Glucosyl](n-1)-alpha-D-glucopyranoside + H2O <=> alpha,alpha-Trehalose + Maltodextrin (R11256, EC 3.2.1.141). Catalysed by maltooligosyltrehalose trehalohydrolase: treZ (FSB76_02465).

Pyrimidine deoxyribonucleotide biosynthesis, UDP => dTTP (module M00938, partly present)
1) UDP <=> dUDP. Reaction R02018 (FSB76_05785, FSB76_05790), as in step 7 of module M00053.
2) dUDP <=> dUTP. Reaction R02331 (FSB76_17170), as in step 8 of module M00053.
3) dUTP <=> dUMP. dUTP + H2O <=> dUMP + Diphosphate (R02100, EC 3.6.1.23). Catalysed by dUTP diphosphatase: FSB76_18515.
4) dUMP <=> dTMP. dUMP + 5,10-Methylenetetrahydrofolate <=> Dihydrofolate + dTMP (R02101, EC 2.1.1.45). Catalysed by thymidylate synthase: FSB76_04685.
5) dTMP <=> dTDP. Reaction R02094. No gene is listed for this step.
6) dTDP <=> dTTP. ATP + dTDP <=> ADP + dTTP (R02093, EC 2.7.4.6). Catalysed by nucleoside-diphosphate kinase: FSB76_17170.

Adenine ribonucleotide degradation, AMP => Urate (module M00958, partly present)
1) AMP <=> IMP. Reaction R00181. No gene is listed for this step.
2) IMP <=> Inosine. IMP + H2O <=> Inosine + Orthophosphate (R01126, EC 3.1.3.5). Catalysed by 5'-nucleotidase: FSB76_08000; 5'-nucleotidase: FSB76_01575, FSB76_24655; 5'/3'-nucleotidase: surE.
3) From the substrate of step 1: AMP <=> Adenosine. AMP + H2O <=> Adenosine + Orthophosphate (R00183, EC 3.1.3.5). Catalysed by 5'-nucleotidase: FSB76_08000; 5'-nucleotidase: FSB76_01575, FSB76_24655; 5'/3'-nucleotidase: surE.
4) Adenosine <=> Inosine. Reaction R01560. No gene is listed for this step.
5) Inosine <=> Hypoxanthine. Inosine + Orthophosphate <=> Hypoxanthine + alpha-D-Ribose 1-phosphate (R01863, EC 2.4.2.1). Catalysed by purine-nucleoside phosphorylase: FSB76_05715; purine/pyrimidine-nucleoside phosphorylase: FSB76_02850.
6) Hypoxanthine <=> Xanthine. Hypoxanthine + NAD+ + H2O <=> Xanthine + NADH + H+ (R01768, EC 1.17.1.4). Catalysed by xanthine dehydrogenase YagR molybdenum-binding subunit: FSB76_15090; xanthine dehydrogenase YagS FAD-binding subunit: FSB76_15085; xanthine dehydrogenase YagT iron-sulfur-binding subunit: FSB76_15080.
7) Xanthine <=> Urate. Reaction R02103 (FSB76_15090, FSB76_15085, FSB76_15080), as in step 4 of module M00959.

NAD biosynthesis, tryptophan => quinolinate => NAD (module M00912, partly present)
1) L-Tryptophan <=> L-Formylkynurenine. L-Tryptophan + Oxygen <=> L-Formylkynurenine (R00678, EC 1.13.11.11). Catalysed by tryptophan 2,3-dioxygenase: FSB76_10570.
2) L-Formylkynurenine <=> L-Kynurenine. Reaction R01959. No gene is listed for this step.
3) L-Kynurenine <=> 3-Hydroxy-L-kynurenine. Reaction R01960. No gene is listed for this step.
4) 3-Hydroxy-L-kynurenine <=> 3-Hydroxyanthranilate. 3-Hydroxy-L-kynurenine + H2O <=> 3-Hydroxyanthranilate + L-Alanine (R02668, EC 3.7.1.3). Catalysed by kynureninase: kynU (FSB76_30760).
5) 3-Hydroxyanthranilate <=> 2-Amino-3-carboxymuconate semialdehyde. Reaction R02665. No gene is listed for this step.
6) 2-Amino-3-carboxymuconate semialdehyde <=> Quinolinate. Quinolinate + H2O <=> 2-Amino-3-carboxymuconate semialdehyde (R04293). Non-enzymatic.
7) Quinolinate <=> Nicotinate D-ribonucleotide. Reaction R03348 (nadC), as in step 3 of module M00115.
8) Nicotinate D-ribonucleotide <=> Deamino-NAD+. Reaction R03005 (FSB76_15300, FSB76_08815, FSB76_27165), as in step 4 of module M00115.
9) Deamino-NAD+ <=> NAD+. Reaction R00257 (FSB76_18840), as in step 5 of module M00115.

Glucuronate degradation, glucuronate => pyruvate + glyceraldehyde-3P (module M00061, partly present)
1) D-Glucuronate <=> D-Fructuronate (R01482, EC 5.3.1.12). Catalysed by glucuronate isomerase: uxaC.
2) D-Fructuronate <=> D-Mannonate. Reaction R02454. No gene is listed for this step.
3) D-Mannonate <=> 2-Dehydro-3-deoxy-D-gluconate. D-Mannonate <=> 2-Dehydro-3-deoxy-D-gluconate + H2O (R05606, EC 4.2.1.8). Catalysed by mannonate dehydratase: uxuA (FSB76_11120), uxuA (FSB76_31640).
4) 2-Dehydro-3-deoxy-D-gluconate <=> 2-Dehydro-3-deoxy-6-phospho-D-gluconate. Reaction R01541 (FSB76_31630), as in step 4 of module M00631.
5) 2-Dehydro-3-deoxy-6-phospho-D-gluconate <=> Pyruvate + D-Glyceraldehyde 3-phosphate. Reaction R05605 (FSB76_31625), as in step 5 of module M00631.

ADP-LDmanHep biosynthesis, sedoheptulose-7P => ADP-LDmanHep (module M00064, partly present)
1) Sedoheptulose 7-phosphate <=> D-glycero-beta-D-manno-Heptose 7-phosphate (R05645, EC 5.3.1.28). Catalysed by D-sedoheptulose 7-phosphate isomerase: FSB76_03145.
2) D-glycero-beta-D-manno-Heptose 7-phosphate <=> D-glycero-beta-D-manno-Heptose 1,7-bisphosphate. ATP + D-glycero-beta-D-manno-Heptose 7-phosphate <=> ADP + D-glycero-beta-D-manno-Heptose 1,7-bisphosphate (R05646, EC 2.7.1.167). Catalysed by D-glycero-beta-D-manno-heptose-7-phosphate kinase: rfaE1 (FSB76_03140).
3) D-glycero-beta-D-manno-Heptose 1,7-bisphosphate <=> D-glycero-beta-D-manno-Heptose 1-phosphate. D-glycero-beta-D-manno-Heptose 1,7-bisphosphate + H2O <=> D-glycero-beta-D-manno-Heptose 1-phosphate + Orthophosphate (R05647, EC 3.1.3.82). Catalysed by D-glycero-D-manno-heptose 1,7-bisphosphate phosphatase: FSB76_28940.
4) D-glycero-beta-D-manno-Heptose 1-phosphate <=> ADP-D-glycero-beta-D-manno-heptose. ATP + D-glycero-beta-D-manno-Heptose 1-phosphate <=> Diphosphate + ADP-D-glycero-beta-D-manno-heptose (R05644, EC 2.7.7.70). Catalysed by D-glycero-beta-D-manno-heptose 1-phosphate adenylyltransferase: rfaE2 (FSB76_03150).
5) ADP-D-glycero-beta-D-manno-heptose <=> ADP-L-glycero-beta-D-manno-heptose. Reaction R05176. No gene is listed for this step.

Tyrosine degradation, tyrosine => homogentisate (module M00044, partly present)
1) L-Tyrosine <=> 3-(4-Hydroxyphenyl)pyruvate. L-Tyrosine + 2-Oxoglutarate <=> 3-(4-Hydroxyphenyl)pyruvate + L-Glutamate (R00734, EC 2.6.1.1, 2.6.1.9). Catalysed by aspartate aminotransferase: FSB76_00685, FSB76_11845, FSB76_21485; histidinol-phosphate aminotransferase: FSB76_25795, hisC.
2) 3-(4-Hydroxyphenyl)pyruvate <=> Homogentisate. 3-(4-Hydroxyphenyl)pyruvate + Oxygen <=> Homogentisate + CO2 (R02521, EC 1.13.11.27). Catalysed by 4-hydroxyphenylpyruvate dioxygenase: hppD (FSB76_06610).
3) Homogentisate <=> 4-Maleylacetoacetate. Homogentisate + Oxygen <=> 4-Maleylacetoacetate (R02519, EC 1.13.11.5). Catalysed by homogentisate 1,2-dioxygenase: FSB76_06605.
4) 4-Maleylacetoacetate <=> 4-Fumarylacetoacetate. Reaction R03181. No gene is listed for this step.
5) 4-Fumarylacetoacetate <=> Acetoacetate + Fumarate. Acetoacetate + Fumarate <=> 4-Fumarylacetoacetate + H2O (R01364, EC 3.7.1.2). Catalysed by fumarylacetoacetate (FAA) hydrolase: FSB76_06040.

Molybdenum cofactor biosynthesis, GTP => molybdenum cofactor (module M00880, partly present)
1) GTP <=> (8S)-3',8-Cyclo-7,8-dihydroguanosine 5'-triphosphate. GTP + S-Adenosyl-L-methionine + Reduced acceptor <=> (8S)-3',8-Cyclo-7,8-dihydroguanosine 5'-triphosphate + 5'-Deoxyadenosine + L-Methionine + Acceptor (R09394, EC 4.1.99.22). Catalysed by GTP 3',8-cyclase: moaA (FSB76_04895).
2) (8S)-3',8-Cyclo-7,8-dihydroguanosine 5'-triphosphate <=> Precursor Z. (8S)-3',8-Cyclo-7,8-dihydroguanosine 5'-triphosphate + H2O <=> Precursor Z + Diphosphate (R11372, EC 4.6.1.17). Catalysed by cyclic pyranopterin monophosphate synthase: moaC (FSB76_04885).
3) Precursor Z <=> Molybdopterin. Precursor Z + 2 Thiocarboxy-[sulfur-carrier protein] <=> Molybdopterin + 2 Sulfur-carrier protein (R09395, EC 2.8.1.12). Catalysed by molybdopterin synthase catalytic subunit: FSB76_04870.
4) Molybdopterin <=> Adenylated molybdopterin. Reaction R09726. No gene is listed for this step.
5) Adenylated molybdopterin <=> Molybdoenzyme molybdenum cofactor. Adenylated molybdopterin + Molybdate <=> Molybdoenzyme molybdenum cofactor + AMP + H2O (R09735, EC 2.10.1.1). Catalysed by molybdopterin molybdotransferase: FSB76_04890.

UDP-MurNAc biosynthesis, Fru-6P => UDP-MurNAc (module M00995, partly present)
1) D-Fructose 6-phosphate <=> D-Glucosamine 6-phosphate. L-Glutamine + D-Fructose 6-phosphate <=> L-Glutamate + D-Glucosamine 6-phosphate (R00768, EC 2.6.1.16). Catalysed by glutamine---fructose-6-phosphate transaminase (isomerizing): glmS (FSB76_15870).
2) D-Glucosamine 6-phosphate <=> alpha-D-Glucosamine 1-phosphate. Reaction R02060. No gene is listed for this step.
3) alpha-D-Glucosamine 1-phosphate <=> N-Acetyl-alpha-D-glucosamine 1-phosphate. Reaction R05332. No gene is listed for this step.
4) N-Acetyl-alpha-D-glucosamine 1-phosphate <=> UDP-N-acetyl-alpha-D-glucosamine. Reaction R00416. No gene is listed for this step.
5) UDP-N-acetyl-alpha-D-glucosamine <=> UDP-N-acetyl-3-(1-carboxyvinyl)-D-glucosamine. Phosphoenolpyruvate + UDP-N-acetyl-alpha-D-glucosamine <=> UDP-N-acetyl-3-(1-carboxyvinyl)-D-glucosamine + Orthophosphate (R00660, EC 2.5.1.7). Catalysed by UDP-N-acetylglucosamine 1-carboxyvinyltransferase: murA (FSB76_03575).
6) UDP-N-acetyl-3-(1-carboxyvinyl)-D-glucosamine <=> UDP-N-acetylmuramate. UDP-N-acetylmuramate + NAD+ <=> UDP-N-acetyl-3-(1-carboxyvinyl)-D-glucosamine + NADH + H+ (R03191, EC 1.3.1.98). Catalysed by UDP-N-acetylmuramate dehydrogenase: murB (FSB76_08480). Alternatively: UDP-N-acetylmuramate + NADP+ <=> UDP-N-acetyl-3-(1-carboxyvinyl)-D-glucosamine + NADPH + H+ (R03192, EC 1.3.1.98). Catalysed by UDP-N-acetylmuramate dehydrogenase: murB.

Phenylalanine biosynthesis, chorismate => phenylpyruvate => phenylalanine (module M00024, partly present)
1) Chorismate <=> Prephenate (R01715, EC 5.4.99.5). Catalysed by chorismate mutase: FSB76_08350; chorismate mutase: FSB76_29765.
2) Prephenate <=> Phenylpyruvate. Prephenate <=> Phenylpyruvate + H2O + CO2 (R01373, EC 4.2.1.51). Catalysed by prephenate dehydratase: FSB76_29770.
3) Phenylpyruvate <=> L-Phenylalanine. L-Phenylalanine + 2-Oxoglutarate <=> Phenylpyruvate + L-Glutamate (R00694, EC 2.6.1.1, 2.6.1.9). Catalysed by aspartate aminotransferase: FSB76_00685, FSB76_11845, FSB76_21485; histidinol-phosphate aminotransferase: FSB76_25795, hisC.

Methionine degradation (module M00035, partly present)
1) L-Methionine <=> S-Adenosyl-L-methionine. Orthophosphate + Diphosphate + S-Adenosyl-L-methionine <=> ATP + L-Methionine + H2O (R00177, EC 2.5.1.6). Catalysed by S-adenosylmethionine synthetase: FSB76_09780.
2) S-Adenosyl-L-methionine <=> S-Adenosyl-L-homocysteine. Reaction R04858. No gene is listed for this step.
3) S-Adenosyl-L-homocysteine <=> L-Homocysteine. S-Adenosyl-L-homocysteine + H2O <=> Adenosine + L-Homocysteine (R00192, EC 3.13.2.1). Catalysed by adenosylhomocysteinase: FSB76_17310.
4) L-Serine + L-Homocysteine <=> L-Cystathionine. Reaction R01290 (FSB76_27110), as in step 1 of module M00338.

Polyamine biosynthesis, arginine => agmatine => putrescine => spermidine (module M00133, partly present)
1) L-Arginine <=> Agmatine. L-Arginine <=> Agmatine + CO2 (R00566, EC 4.1.1.19). Catalysed by arginine decarboxylase: FSB76_00155.
2) Agmatine <=> Putrescine. Reaction R01157. No gene is listed for this step.
3) New starting compound: S-Adenosyl-L-methionine <=> S-Adenosylmethioninamine. S-Adenosyl-L-methionine + H+ <=> S-Adenosylmethioninamine + CO2 (R00178, EC 4.1.1.50). Catalysed by S-adenosylmethionine decarboxylase: FSB76_08575.
4) S-Adenosylmethioninamine + Putrescine <=> Spermidine. S-Adenosylmethioninamine + Putrescine <=> 5'-Methylthioadenosine + Spermidine (R01920, EC 2.5.1.16). Catalysed by spermidine synthase: FSB76_08560.

C1-unit interconversion, prokaryotes (module M00140, partly present)
1) Tetrahydrofolate <=> 5,10-Methylenetetrahydrofolate. 5,10-Methylenetetrahydrofolate + Glycine + H2O <=> Tetrahydrofolate + L-Serine (R00945, EC 2.1.2.1). Catalysed by glycine hydroxymethyltransferase: FSB76_18480.
2) 5,10-Methylenetetrahydrofolate <=> 5,10-Methenyltetrahydrofolate. 5,10-Methylenetetrahydrofolate + NADP+ <=> 5,10-Methenyltetrahydrofolate + NADPH (R01220, EC 1.5.1.5). Catalysed by methylenetetrahydrofolate dehydrogenase (NADP+) / methenyltetrahydrofolate cyclohydrolase: FSB76_29700.
3) 5,10-Methenyltetrahydrofolate <=> 10-Formyltetrahydrofolate. 5,10-Methenyltetrahydrofolate + H2O <=> 10-Formyltetrahydrofolate + H+ (R01655, EC 3.5.4.9). Catalysed by methylenetetrahydrofolate dehydrogenase (NADP+) / methenyltetrahydrofolate cyclohydrolase: FSB76_29700.
4) 10-Formyltetrahydrofolate <=> Tetrahydrofolate. Reaction R00943. No gene is listed for this step.

Sphingosine biosynthesis (module M00099, partly present)
1) Palmitoyl-CoA <=> 3-Dehydrosphinganine. Palmitoyl-CoA + L-Serine <=> 3-Dehydrosphinganine + CoA + CO2 (R01281, EC 2.3.1.50). Catalysed by serine palmitoyltransferase: FSB76_21460.
2) 3-Dehydrosphinganine <=> Sphinganine. Sphinganine + NADP+ <=> 3-Dehydrosphinganine + NADPH + H+ (R02978, EC 1.1.1.102). Catalysed by 3-dehydrosphinganine reductase: FSB76_25530.
3) Sphinganine <=> Dihydroceramide. Reaction R06517. No gene is listed for this step.
4) Dihydroceramide <=> N-Acylsphingosine. Dihydroceramide + 2 Ferrocytochrome b5 + Oxygen + 2 H+ <=> N-Acylsphingosine + 2 Ferricytochrome b5 + 2 H2O (R06519, EC 1.14.19.17). Catalysed by sphingolipid 4-desaturase/C4-monooxygenase: FSB76_26790, FSB76_30360.
5) N-Acylsphingosine <=> Sphingosine. Reaction R01494. No gene is listed for this step.

Propanoyl-CoA metabolism, propanoyl-CoA => succinyl-CoA (module M00741, partly present)
1) Propanoyl-CoA <=> (S)-Methylmalonyl-CoA. ATP + Propanoyl-CoA + HCO3- <=> ADP + Orthophosphate + (S)-Methylmalonyl-CoA (R01859, EC 6.4.1.3). Catalysed by propionyl-CoA carboxylase beta subunit: FSB76_20445.
2) (S)-Methylmalonyl-CoA <=> (R)-Methylmalonyl-CoA. (R)-Methylmalonyl-CoA <=> (S)-Methylmalonyl-CoA (R02765, EC 5.1.99.1). Catalysed by methylmalonyl-CoA/ethylmalonyl-CoA epimerase: mce (FSB76_28695).
3) (R)-Methylmalonyl-CoA <=> Succinyl-CoA (R00833, EC 5.4.99.2). Catalysed by methylmalonyl-CoA mutase, N-terminal domain: FSB76_16985; methylmalonyl-CoA mutase, C-terminal domain: FSB76_06930.

Isoleucine biosynthesis, pyruvate => 2-oxobutanoate (module M00535, partly present)
1) Pyruvate <=> (R)-2-Methylmalate. Reaction R07399. No gene is listed for this step.
2) (R)-2-Methylmalate <=> 2-Methylmaleate. (R)-2-Methylmalate <=> 2-Methylmaleate + H2O (R03896, EC 4.2.1.35). Catalysed by 3-isopropylmalate/(R)-2-methylmalate dehydratase large subunit: leuC; 3-isopropylmalate/(R)-2-methylmalate dehydratase small subunit: leuD.
3) 2-Methylmaleate <=> D-erythro-3-Methylmalate. 2-Methylmaleate + H2O <=> D-erythro-3-Methylmalate (R03898, EC 4.2.1.35). Catalysed by 3-isopropylmalate/(R)-2-methylmalate dehydratase large subunit: leuC; 3-isopropylmalate/(R)-2-methylmalate dehydratase small subunit: leuD.
4) D-erythro-3-Methylmalate <=> 2-Oxobutanoate. 2-Oxobutanoate + CO2 + NADH + H+ <=> D-erythro-3-Methylmalate + NAD+ (R00994, EC 1.1.1.85). Catalysed by 3-isopropylmalate dehydrogenase: leuB.

Hydroxyproline degradation, trans-4-hydroxy-L-proline => 2-oxoglutarate (module M00948, partly present)
1) Hydroxyproline <=> cis-4-Hydroxy-D-proline (R03296, EC 5.1.1.8). Catalysed by 4-hydroxyproline epimerase: FSB76_23320.
2) cis-4-Hydroxy-D-proline <=> 1-Pyrroline-4-hydroxy-2-carboxylate. Reaction R11428. No gene is listed for this step.
3) 1-Pyrroline-4-hydroxy-2-carboxylate <=> 2,5-Dioxopentanoate. 1-Pyrroline-4-hydroxy-2-carboxylate + H2O <=> 2,5-Dioxopentanoate + Ammonia (R02280, EC 3.5.4.22). Catalysed by 1-pyrroline-4-hydroxy-2-carboxylate deaminase: FSB76_23315.
4) 2,5-Dioxopentanoate <=> 2-Oxoglutarate. 2,5-Dioxopentanoate + NADP+ + H2O <=> 2-Oxoglutarate + NADPH + H+ (R00264, EC 1.2.1.26). Catalysed by 2,5-dioxopentanoate dehydrogenase: FSB76_17200.

Serine biosynthesis, glycerate-3P => serine (module M00020, partly present)
1) 3-Phospho-D-glycerate <=> 3-Phosphonooxypyruvate. 3-Phospho-D-glycerate + NAD+ <=> 3-Phosphonooxypyruvate + NADH + H+ (R01513, EC 1.1.1.95). Catalysed by D-3-phosphoglycerate dehydrogenase / 2-oxoglutarate reductase: FSB76_10560, FSB76_13425, FSB76_31505.
2) 3-Phosphonooxypyruvate <=> O-Phospho-L-serine. O-Phospho-L-serine + 2-Oxoglutarate <=> 3-Phosphonooxypyruvate + L-Glutamate (R04173, EC 2.6.1.52). Catalysed by phosphoserine aminotransferase: serC (FSB76_31510).
3) O-Phospho-L-serine <=> L-Serine. Reaction R00582. No gene is listed for this step.

C4-dicarboxylic acid cycle, NADP - malic enzyme type (module M00172, partly present)
1) Phosphoenolpyruvate <=> Oxaloacetate. Orthophosphate + Oxaloacetate <=> H2O + Phosphoenolpyruvate + CO2 (R00345, EC 4.1.1.31). Catalysed by phosphoenolpyruvate carboxylase: FSB76_05050.
2) Oxaloacetate <=> (S)-Malate. Reaction R00343. No gene is listed for this step.
3) (S)-Malate <=> Pyruvate + CO2. (S)-Malate + NADP+ <=> Pyruvate + CO2 + NADPH + H+ (R00216, EC 1.1.1.40). Catalysed by malate dehydrogenase (oxaloacetate-decarboxylating)(NADP+): FSB76_18555.
4) Pyruvate <=> Phosphoenolpyruvate. Reaction R00206. No gene is listed for this step.

Assimilatory nitrate reduction, nitrate => ammonia (module M00531, partly present)
1) Nitrate <=> Nitrite. Nitrite + H2O + 2 Oxidized ferredoxin <=> Nitrate + 2 Reduced ferredoxin (R00791, EC 1.7.7.2). Catalysed by ferredoxin-nitrate reductase: FSB76_16745.
2) Nitrite <=> Ammonia. Ammonia + 3 NAD+ + 2 H2O <=> Nitrite + 3 NADH + 3 H+ (R00787, EC 1.7.1.15). Catalysed by nitrite reductase (NADH) large subunit: nirB (FSB76_16770); nitrite reductase (NADH) small subunit: nirD (FSB76_16765).

Glycogen degradation, glycogen => glucose-6P (module M00855, partly present)
1) Starch <=> D-Glucose 1-phosphate. Starch + Orthophosphate <=> Amylose + D-Glucose 1-phosphate (R02111, EC 2.4.1.1). Catalysed by glycogen phosphorylase: glgP (FSB76_24710).
2) D-Glucose 1-phosphate <=> D-Glucose 6-phosphate (R08639, EC 5.4.2.2). Catalysed by phosphoglucomutase: FSB76_29020.

GDP-DDmanHep biosynthesis, sedoheptulose-7P => GDP-DDmanHep (module M01028, partly present)
1) Sedoheptulose 7-phosphate <=> D-glycero-alpha-D-manno-Heptose 7-phosphate (R09769, EC 5.3.1.28). Catalysed by D-sedoheptulose 7-phosphate isomerase: FSB76_03145.
2) D-glycero-alpha-D-manno-Heptose 7-phosphate <=> D-glycero-alpha-D-manno-Heptose 1,7-bisphosphate. Reaction R09770. No gene is listed for this step.
3) D-glycero-alpha-D-manno-Heptose 1,7-bisphosphate <=> D-glycero-alpha-D-manno-Heptose 1-phosphate. D-glycero-alpha-D-manno-Heptose 1,7-bisphosphate + H2O <=> D-glycero-alpha-D-manno-Heptose 1-phosphate + Orthophosphate (R09771, EC 3.1.3.83). Catalysed by D-glycero-D-manno-heptose 1,7-bisphosphate phosphatase: FSB76_28940.
4) D-glycero-alpha-D-manno-Heptose 1-phosphate <=> GDP-D-glycero-alpha-D-manno-heptose. Reaction R09772. No gene is listed for this step.

UDP-GalNAcA biosynthesis, UDP-GlcNAc => UDP-GalNAcA (module M01036, partly present)
1) UDP-N-acetyl-alpha-D-glucosamine <=> UDP-N-acetyl-2-amino-2-deoxy-D-glucuronate. UDP-N-acetyl-alpha-D-glucosamine + 2 NAD+ + H2O <=> UDP-N-acetyl-2-amino-2-deoxy-D-glucuronate + 2 NADH + 2 H+ (R00421, EC 1.1.1.136). Catalysed by UDP-N-acetyl-D-glucosamine/UDP-N-acetyl-D-galactosamine dehydrogenase: FSB76_29855.
2) UDP-N-acetyl-2-amino-2-deoxy-D-glucuronate <=> UDP-N-acetyl-D-galactosaminuronic acid. Reaction R08706. No gene is listed for this step.
3) From the substrate of step 1: UDP-N-acetyl-alpha-D-glucosamine <=> UDP-N-acetyl-D-galactosamine. Reaction R00418. No gene is listed for this step.
4) UDP-N-acetyl-D-galactosamine <=> UDP-N-acetyl-D-galactosaminuronic acid. UDP-N-acetyl-D-galactosamine + 2 NAD+ + H2O <=> UDP-N-acetyl-D-galactosaminuronic acid + 2 NADH + 2 H+ (R06894, EC 1.1.1.-). Catalysed by UDP-N-acetyl-D-glucosamine/UDP-N-acetyl-D-galactosamine dehydrogenase: FSB76_29855.

Zeaxanthin biosynthesis, lycopene => beta-carotene => zeaxanthin (module M01045, partly present)
1) Lycopene <=> gamma-Carotene. Reaction R05341. No gene is listed for this step.
2) gamma-Carotene <=> beta-Carotene. Reaction R03824. No gene is listed for this step.
3) beta-Carotene => beta-Cryptoxanthin. beta-Carotene + 2 Reduced ferredoxin + H+ + Oxygen <=> beta-Cryptoxanthin + 2 Oxidized ferredoxin + H2O (R07558, EC 1.14.15.24). Catalysed by beta-carotene 3-hydroxylase: FSB76_27665.
4) beta-Cryptoxanthin => Zeaxanthin. beta-Cryptoxanthin + 2 Reduced ferredoxin + H+ + Oxygen <=> Zeaxanthin + 2 Oxidized ferredoxin + H2O (R07559, EC 1.14.15.24). Catalysed by beta-carotene 3-hydroxylase: FSB76_27665.

Further reactions
* (S)-3-Hydroxyhexadecanoyl-CoA <=> 3-Oxopalmitoyl-CoA. (S)-3-Hydroxyhexadecanoyl-CoA + NAD+ <=> 3-Oxopalmitoyl-CoA + NADH + H+ (R04737, EC 1.1.1.35). Catalysed by 3-hydroxyacyl-CoA dehydrogenase: FSB76_27560.
* 3-Oxopalmitoyl-CoA <=> Tetradecanoyl-CoA + Acetyl-CoA. Tetradecanoyl-CoA + Acetyl-CoA <=> CoA + 3-Oxopalmitoyl-CoA (R03991, EC 2.3.1.16). Catalysed by acetyl-CoA acyltransferase: FSB76_27565.
* (S)-3-Hydroxytetradecanoyl-CoA <=> 3-Oxotetradecanoyl-CoA. (S)-3-Hydroxytetradecanoyl-CoA + NAD+ <=> 3-Oxotetradecanoyl-CoA + NADH (R04739, EC 1.1.1.35). Catalysed by 3-hydroxyacyl-CoA dehydrogenase: FSB76_27560.
* 3-Oxotetradecanoyl-CoA <=> Lauroyl-CoA + Acetyl-CoA. Lauroyl-CoA + Acetyl-CoA <=> CoA + 3-Oxotetradecanoyl-CoA (R03858, EC 2.3.1.16). Catalysed by acetyl-CoA acyltransferase: FSB76_27565.
* (S)-3-Hydroxydodecanoyl-CoA <=> 3-Oxododecanoyl-CoA. (S)-3-Hydroxydodecanoyl-CoA + NAD+ <=> 3-Oxododecanoyl-CoA + NADH + H+ (R04741, EC 1.1.1.35). Catalysed by 3-hydroxyacyl-CoA dehydrogenase: FSB76_27560.
* 3-Oxododecanoyl-CoA <=> Decanoyl-CoA + Acetyl-CoA. Decanoyl-CoA + Acetyl-CoA <=> CoA + 3-Oxododecanoyl-CoA (R04742, EC 2.3.1.16). Catalysed by acetyl-CoA acyltransferase: FSB76_27565.
* (S)-Hydroxydecanoyl-CoA <=> 3-Oxodecanoyl-CoA. (S)-Hydroxydecanoyl-CoA + NAD+ <=> 3-Oxodecanoyl-CoA + NADH + H+ (R04743, EC 1.1.1.35). Catalysed by 3-hydroxyacyl-CoA dehydrogenase: FSB76_27560.
* 3-Oxodecanoyl-CoA <=> Octanoyl-CoA + Acetyl-CoA. Octanoyl-CoA + Acetyl-CoA <=> CoA + 3-Oxodecanoyl-CoA (R03778, EC 2.3.1.16). Catalysed by acetyl-CoA acyltransferase: FSB76_27565.
* (S)-3-Hydroxyoctanoyl-CoA <=> 3-Oxooctanoyl-CoA. (S)-3-Hydroxyoctanoyl-CoA + NAD+ <=> 3-Oxooctanoyl-CoA + NADH + H+ (R04745, EC 1.1.1.35). Catalysed by 3-hydroxyacyl-CoA dehydrogenase: FSB76_27560.
* 3-Oxooctanoyl-CoA <=> Hexanoyl-CoA + Acetyl-CoA. Hexanoyl-CoA + Acetyl-CoA <=> CoA + 3-Oxooctanoyl-CoA (R04747, EC 2.3.1.16). Catalysed by acetyl-CoA acyltransferase: FSB76_27565.
* (S)-Hydroxyhexanoyl-CoA <=> 3-Oxohexanoyl-CoA. (S)-Hydroxyhexanoyl-CoA + NAD+ <=> 3-Oxohexanoyl-CoA + NADH + H+ (R04748, EC 1.1.1.35). Catalysed by 3-hydroxyacyl-CoA dehydrogenase: FSB76_27560.
* 3-Oxohexanoyl-CoA <=> Butanoyl-CoA + Acetyl-CoA. Acetyl-CoA + Butanoyl-CoA <=> CoA + 3-Oxohexanoyl-CoA (R01177, EC 2.3.1.16, 2.3.1.9). Catalysed by acetyl-CoA C-acetyltransferase: FSB76_04645; acetyl-CoA acyltransferase: FSB76_27565.
* Crotonoyl-CoA <=> (S)-3-Hydroxybutanoyl-CoA. (S)-3-Hydroxybutanoyl-CoA <=> Crotonoyl-CoA + H2O (R03026, EC 4.2.1.150). Catalysed by short-chain-enoyl-CoA hydratase: FSB76_06925.
* (S)-3-Hydroxybutanoyl-CoA <=> Acetoacetyl-CoA. (S)-3-Hydroxybutanoyl-CoA + NAD+ <=> Acetoacetyl-CoA + NADH + H+ (R01975, EC 1.1.1.35). Catalysed by 3-hydroxyacyl-CoA dehydrogenase: FSB76_27560.
* Acetoacetyl-CoA <=> Acetyl-CoA. 2 Acetyl-CoA <=> CoA + Acetoacetyl-CoA (R00238, EC 2.3.1.16, 2.3.1.9). Catalysed by acetyl-CoA C-acetyltransferase: FSB76_04645; acetyl-CoA acyltransferase: FSB76_27565.
* Delta7-Avenasterol <=> 5-Dehydroavenasterol. Delta7-Avenasterol + 2 Ferrocytochrome b5 + Oxygen + 2 H+ <=> 5-Dehydroavenasterol + 2 Ferricytochrome b5 + 2 H2O (R07486, EC 1.14.19.20). Catalysed by Delta7-sterol 5-desaturase: FSB76_10775.
* Episterol <=> 5-Dehydroepisterol. Episterol + 2 Ferrocytochrome b5 + Oxygen + 2 H+ <=> 5-Dehydroepisterol + 2 Ferricytochrome b5 + 2 H2O (R07491, EC 1.14.19.20). Catalysed by Delta7-sterol 5-desaturase: FSB76_10775.
